Organism: Rattus norvegicus
Category: Metabolic

Description
A triglyceride (TG, triacylglycerol, TAG, or triacylglyceride) is an ester derived from glycerol and three fatty acids. Triglycerides are the main constituents of body fat in humans and other animals, as well as vegetable fat. They are also present in the blood to enable the bidirectional transference of adipose fat and blood glucose from the liver, and are a major component of human skin oils (Wikipedia). De novo biosynthesis of triglycerides is also known as the phosphatidic acid pathway, and it is mainly associated with the liver and adipose tissue. All membrane-localized enzymes are coloured dark green in the image. First, dihydroxyacetone phosphate (or glycerone phosphate) from glycolysis is used by the cytosolic enzyme glycerol-3-phosphate dehydrogenase [NAD(+)] to synthesize sn-glycerol 3-phosphate. Second, the mitochondrial outer membrane enzyme glycerol-3-phosphate acyltransferase esterifies an acyl-group to the sn-1 position of sn-glycerol 3-phosphate to form 1-acyl-sn-glycerol 3-phosphate (lysophosphatidic acid or LPA). The next three steps are localized to the endoplasmic reticulum membrane. The enzyme 1-acyl-sn-glycerol-3-phosphate acyltransferase converts LPA into phosphatidic acid (1,2-diacyl-sn-glycerol 3-phosphate) by esterifying an acyl-group to the sn-2 position of the glycerol backbone. Next, magnesium-dependent phosphatidate phosphatase catalyzes the conversion of phosphatidic acid into diacylglycerol. Last, the enzyme diacylglycerol O-acyltransferase synthesizes triacylglycerol from diacylglycerol and a fatty acyl-CoA.

Reactions
1. NADH + Dihydroxyacetone phosphate + Hydrogen Ion => NAD + Glycerol 3-phosphate; catalyst: Glycerol-3-phosphate dehydrogenase [NAD(+)], cytoplasmic (Gpd1l)
2. Isotetracosanoyl-CoA + Glycerol 3-phosphate => Coenzyme A + LPA(i-24:0/0:0); catalyst: Glycerol-3-phosphate acyltransferase 2, mitochondrial (Gpat2)
3. Transport: LPA(i-24:0/0:0) [Mitochondrial Outer Membrane] => LPA(i-24:0/0:0) [Endoplasmic Reticulum Membrane]
4. Isoheptadecanoyl-CoA + LPA(i-24:0/0:0) => Coenzyme A + PA(i-24:0/i-17:0); catalyst: 1-acylglycerol-3-phosphate O-acyltransferase 1
5. Water + PA(i-24:0/i-17:0) => DG(i-24:0/i-17:0/0:0) + Phosphate; catalyst: Lipin 2
6. DG(i-24:0/i-17:0/0:0) + Isooctadecanoyl-CoA => Coenzyme A + TG(i-24:0/i-17:0/i-18:0); catalyst: Diacylglycerol O-acyltransferase (Dgat1)

Linked pathways
Glycolysis via Dihydroxyacetone phosphate

Proteins
Glycerol-3-phosphate dehydrogenase [NAD(+)] (Gpd1l, D3ZAP9); Glycerol-3-phosphate acyltransferase 2, mitochondrial (Gpat2, D3ZI76); 1-acylglycerol-3-phosphate O-acyltransferase 1; Lipin 2; Diacylglycerol O-acyltransferase 1 (Dgat1, Q9ERM3)

Metabolites
Coenzyme A; DG(i-24:0/i-17:0/0:0); Dihydroxyacetone phosphate; Glycerol 3-phosphate; Hydrogen Ion; Isoheptadecanoyl-CoA; Isooctadecanoyl-CoA; Isotetracosanoyl-CoA; LPA(i-24:0/0:0); NAD; NADH; PA(i-24:0/i-17:0); Phosphate; TG(i-24:0/i-17:0/i-18:0); Water

Pathway: De Novo Triacylglycerol Biosynthesis TG(i-24:0/i-17:0/i-18:0) (SMP0108173, PW109215)